# Two-component system - Escherichia coli APEC O78 (APEC)
KEGG pathway ecoa02020
Organism: Escherichia coli APEC O78 (APEC) (Prokaryotes > Bacteria > Enterobacteria > Escherichia)
The steps and any description are KEGG's general ones. This genome's genes are matched to them by orthology.
Class: Environmental Information Processing > Signal transduction

Interactions and regulation (reference wiring, genes placed by orthology)
* Key: -> activation, -| inhibition, => induced expression, =| repressed expression, --- binding, -+- dissociation, ..> indirect effect, -/- lost interaction, ... state change.
* Orthophosphate is linked to phoR (relation type not given)
* phoR -> APECO78_05500 [phoB] (phosphorylation)
* APECO78_05500 [phoB] => APECO78_05420 [ALP]
* Nitrate/Nitrite is linked to APECO78_09995 [narX] and APECO78_16040 [narQ] (relation type not given)
* APECO78_09995 [narX] -> APECO78_09990 [narL] (phosphorylation)
* APECO78_09990 [narL] =| APECO78_01725 [frdA]; APECO78_01720 [frdB]; APECO78_01715 [frdC]; APECO78_01710 [frdD]
* APECO78_09990 [narL] => APECO78_10005 [narG]/APECO78_11060 [narG]; narH/narY; APECO78_10015 [narJ]/APECO78_11050 [narJ]; APECO78_10020 [narI]/APECO78_11045 [narI]; APECO78_11090 [fdnG]/APECO78_11095 [fdnG]; APECO78_11100 [fdnH]; APECO78_11105 [fdnI]
* APECO78_16040 [narQ] -> APECO78_14795 [narP]; APECO78_09990 [narL] (phosphorylation)
* APECO78_14795 [narP] => APECO78_11090 [fdnG]/APECO78_11095 [fdnG]; APECO78_11100 [fdnH]; APECO78_11105 [fdnI]
* Magnesium cation is linked to APECO78_09605 [phoQ] (relation type not given)
* APECO78_09605 [phoQ] -> APECO78_09610 [phoP] (phosphorylation)
* Polymyxin B is linked to APECO78_09605 [phoQ] (relation type not given)
* Potassium cation is linked to envZ (relation type not given)
* envZ -> ompR (phosphorylation)
* ompR => APECO78_14910 [ompC]; APECO78_08635 [ompF]/APECO78_13605 [ompF]
* D-Glucose 6-phosphate is linked to APECO78_22185 [uhpC] (relation type not given)
* APECO78_22185 [uhpC] -> APECO78_22190 [uhpB]
* APECO78_22190 [uhpB] -> APECO78_22195 [uhpA] (phosphorylation)
* APECO78_22195 [uhpA] => APECO78_22180 [uhpT]
* APECO78_11850 [rstB] -> APECO78_11845 [rstA] (phosphorylation)
* cpxA -> APECO78_00320 [cpxR] (phosphorylation)
* APECO78_00320 [cpxR] => APECO78_04245 [degP]; APECO78_19320 [mzrA]
* APECO78_19320 [mzrA] -> envZ
* APECO78_03445 [creC] -> APECO78_03440 [creB] (phosphorylation)
* D-Glucose is linked to the complex of APECO78_14925 [rcsC] + APECO78_04425 [rcsF] (relation type not given)
* the complex of APECO78_14925 [rcsC] + APECO78_04425 [rcsF] -> APECO78_14915 [rcsD] (phosphorylation)
* APECO78_14915 [rcsD] -> the complex of rcsA + APECO78_14920 [rcsB] (phosphorylation)
* APECO78_13365 [sdiA] -> APECO78_13350 [uvrY]
* APECO78_17040 [csrA] => APECO78_17545 [barA]
* APECO78_17545 [barA] -> APECO78_13350 [uvrY] (phosphorylation)
* Fe3+ is linked to APECO78_01485 [basS] (relation type not given)
* APECO78_01485 [basS] -> APECO78_01490 [basR] (phosphorylation)
* APECO78_01490 [basR] => APECO78_15085 [arnB]
* Copper is linked to APECO78_06425 [cusS] (relation type not given)
* APECO78_06425 [cusS] -> APECO78_06430 [cusR] (phosphorylation)
* APECO78_06430 [cusR] => APECO78_06435 [cusC]; APECO78_06440 [cusF]; APECO78_06445 [cusB]; APECO78_06450 [cusA]
* APECO78_14120 [baeS] -> APECO78_14125 [baeR] (phosphorylation)
* APECO78_14125 [baeR] => APECO78_14115 [mdtD]; APECO78_16045 [acrD]
* APECO78_14125 [baeR] =| APECO78_14100 [mdtA]; APECO78_14105 [mdtB]; APECO78_14110 [mdtC]
* APECO78_15605 [evgS] -> APECO78_15600 [evgA] (phosphorylation)
* APECO78_15600 [evgA] =| APECO78_15595 [emrK]; APECO78_15590 [emrY]
* APECO78_15600 [evgA] => APECO78_11235 [safA]
* APECO78_11235 [safA] -> APECO78_09605 [phoQ]
* APECO78_06180 [fimZ] => ampC
* Trimethylamine N-oxide is linked to APECO78_08955 [torS] (relation type not given)
* APECO78_08955 [torS] -> APECO78_08965 [torR] (phosphorylation)
* APECO78_08965 [torR] => APECO78_08970 [torC]; APECO78_08975 [torA]; torD
* L-Noradrenaline/L-Adrenaline -> APECO78_18910 [qseC]
* APECO78_18910 [qseC] -> APECO78_18905 [qseB] (phosphorylation)
* APECO78_18905 [qseB] => APECO78_13405 [fliC]; fliA; APECO78_13265 [motA]; APECO78_13275 [flhD]; APECO78_13270 [flhC]
* Potassium cation -> APECO78_07005 [kdpD]
* APECO78_07005 [kdpD] -> APECO78_07000 [kdpE] (phosphorylation)
* APECO78_07000 [kdpE] => APECO78_07020 [kdpA]; APECO78_07015 [kdpB]; APECO78_07010 [kdpC]; APECO78_07025 [kdpF]
* Ubiquinone/Menaquinone/2-Demethylmenaquinone -| APECO78_19890 [arcB]
* APECO78_19890 [arcB] -> APECO78_03455 [arcA] (phosphorylation)
* APECO78_04265 [glnD] -> APECO78_16495 [glnB]
* APECO78_16495 [glnB] -> APECO78_00080 [glnL]
* APECO78_00080 [glnL] -> glnG (phosphorylation)
* glnG => APECO78_00090 [glnA]
* Acetoacetate is linked to APECO78_14930 [atoS] (relation type not given)
* APECO78_14930 [atoS] -> APECO78_14935 [atoC] (phosphorylation)
* APECO78_14935 [atoC] => APECO78_14940 [atoD]; APECO78_14945 [atoA]; APECO78_14950 [atoE]; APECO78_14955 [ACAT]/APECO78_17830 [ACAT]
* Zinc cation/Lead is linked to APECO78_00780 [zraS] (relation type not given)
* APECO78_00780 [zraS] -> APECO78_00785 [zraR] (phosphorylation)
* APECO78_00785 [zraR] => zraP
* Nitrogen is linked to APECO78_00080 [glnL] (relation type not given)
* L-Noradrenaline/L-Adrenaline is linked to APECO78_18910 [qseC] (relation type not given)
* APECO78_18910 [qseC] -> APECO78_16510 [glrK] (indirect effect)
* APECO78_16510 [glrK] -> the complex of APECO78_16500 [glrR] + APECO78_19850 [rpoN] (phosphorylation)
* the complex of APECO78_13255 [cheA] + APECO78_19165 [aer] group (APECO78_19165 [aer], APECO78_02930 [tsr], APECO78_13245 [tar], APECO78_10815 [trg], APECO78_13240 [tap]) + APECO78_13250 [cheW] -> APECO78_13225 [cheY]; APECO78_13230 [cheB] (phosphorylation)
* APECO78_13230 [cheB] -| APECO78_19165 [aer] group (demethylation)
* APECO78_13235 [cheR] -> APECO78_19165 [aer] group (methylation)
* Citrate is linked to dpiB (relation type not given)
* dpiB -> APECO78_06680 [dpiA] (phosphorylation)
* APECO78_06680 [dpiA] => APECO78_06670 [citC]; APECO78_06665 [citD]; APECO78_06660 [citE]; APECO78_06655 [citF]; APECO78_06650 [citX]; APECO78_06645 [citG]; APECO78_06640 [citT]
* Fumarate is linked to APECO78_01555 [dcuS] (relation type not given)
* APECO78_01555 [dcuS] -> APECO78_01550 [dcuR] (phosphorylation)
* APECO78_01550 [dcuR] => APECO78_01545 [dcuB]
* Pyruvate -> APECO78_14340 [btsS]
* APECO78_14340 [btsS] -> APECO78_14335 [btsR] (phosphorylation)
* APECO78_14335 [btsR] => APECO78_02870 [btsT]
* Pyruvate -> APECO78_15655 [pyrS]
* APECO78_15655 [pyrS] -> APECO78_15660 [pyrR] (phosphorylation)
* APECO78_15660 [pyrR] => APECO78_21545 [oxlT]
* APECO78_09320 [flgM] -| fliA

Genes
* phoR (APECO78_05505): phosphate regulon sensor protein [K07636; EC 2.7.13.3]
* APECO78_05500: transcriptional regulator PhoB [K07657]
* APECO78_05420: alkaline phosphatase [K01077; EC 3.1.3.1]
* APECO78_22510: phosphate ABC transporter substrate-binding protein [K02040]
* APECO78_09605: sensor protein PhoQ [K07637; EC 2.7.13.3]
* APECO78_09610: DNA-binding transcriptional regulator PhoP [K07660]
* envZ (APECO78_20810): osmolarity sensor protein [K07638; EC 2.7.13.3]
* ompR (APECO78_20815): osmolarity response regulator [K07659]
* APECO78_14910: outer membrane porin protein C [K09475]
* APECO78_08635: outer membrane protein F [K09476]
* APECO78_13605: hypothetical protein [K09476]
* cpxA (APECO78_00315): two-component sensor protein [K07640; EC 2.7.13.3]
* APECO78_00320: DNA-binding transcriptional regulator CpxR [K07662]
* APECO78_19320: EnvZ/OmpR regulon moderator [K25864]
* APECO78_11850: sensor protein RstB [K07639; EC 2.7.13.3]
* APECO78_11845: two-component response regulator [K07661]
* APECO78_04245: serine endoprotease [K04771; EC 3.4.21.107]
* APECO78_03445: two-component system sensor kinase [K07641; EC 2.7.13.3]
* APECO78_03440: DNA-binding response regulator CreB [K07663]
* APECO78_14120: signal transduction histidine-protein kinase BaeS [K07642; EC 2.7.13.3]
* APECO78_14125: DNA-binding transcriptional regulator BaeR [K07664]
* APECO78_14100: multidrug efflux system subunit MdtA [K07799]
* APECO78_14105: multidrug efflux system subunit MdtB [K07788]
* APECO78_14110: multidrug efflux system, subunit C [K07789]
* APECO78_14115: transporter [K18326]
* APECO78_16045: aminoglycoside/multidrug efflux system [K18324]
* APECO78_01485: sensor protein BasS/PmrB [K07643; EC 2.7.13.3]
* APECO78_01490: two-component response regulator [K07771]
* APECO78_15085: UDP-4-amino-4-deoxy-L-arabinose--oxoglutarate aminotransferase [K07806; EC 2.6.1.87]
* APECO78_06425: sensor kinase CusS [K07644; EC 2.7.13.3]
* APECO78_06430: DNA-binding transcriptional activator CusR [K07665]
* APECO78_06435: copper/silver efflux system outer membrane protein CusC [K07796]
* APECO78_06440: copper-binding protein [K07810]
* APECO78_06445: copper/silver efflux system membrane fusionprotein CusB [K07798]
* APECO78_06450: copper/silver efflux system, membrane component [K07787]
* APECO78_18910: sensor protein QseC [K07645; EC 2.7.13.3]
* APECO78_18905: DNA-binding transcriptional regulator QseB [K07666]
* APECO78_13275: transcriptional activator FlhD [K02403]
* APECO78_13270: transcriptional activator FlhC [K02402]
* APECO78_13405: flagellin [K02406]
* fliA (APECO78_13395): flagellar biosynthesis sigma factor [K02405]
* APECO78_13265: flagellar motor protein MotA [K02556]
* APECO78_07005: sensor protein KdpD [K07646; EC 2.7.13.3]
* APECO78_07000: DNA-binding transcriptional activator KdpE [K07667]
* APECO78_07020: potassium-transporting ATPase subunit A [K01546]
* APECO78_07015: potassium-transporting ATPase subunit B [K01547; EC 7.2.2.6]
* APECO78_07010: potassium-transporting ATPase subunit C [K01548]
* APECO78_07025: high-affinity potassium-transporting ATPase A chain [K01545]
* APECO78_08955: hybrid sensory histidine kinase TorS [K07647; EC 2.7.13.3]
* APECO78_08965: DNA-binding transcriptional regulator TorR [K07772]
* APECO78_08970: trimethylamine N-oxide reductase cytochrome c-type subunit [K03532]
* APECO78_08975: trimethylamine N-oxide reductase I catalytic subunit [K07811; EC 1.7.2.3]
* torD (APECO78_08980): chaperone protein TorD [K03533]
* APECO78_19890: aerobic respiration control sensor protein ArcB [K07648; EC 2.7.13.3]
* APECO78_03455: two-component response regulator [K07773]
* APECO78_22375: DNA replication initiation factor [K02313]
* APECO78_11165: D-alanyl-D-alanine dipeptidase [K08641; EC 3.4.13.22]
* APECO78_06495: outer membrane receptor FepA [K19611]
* dpiB (APECO78_06675): sensor histidine kinase DpiB [K07700; EC 2.7.13.3]
* APECO78_06680: two-component response regulator DpiA [K07702]
* APECO78_06670: [citrate [pro-3S]-lyase] ligase [K01910; EC 6.2.1.22]
* APECO78_06665: citrate lyase subunit gamma [K01646]
* APECO78_06660: citrate lyase beta subunit [K01644; EC 4.1.3.34]
* APECO78_06655: citrate lyase subunit alpha [K01643; EC 2.8.3.10]
* APECO78_06650: 2-(5''-triphosphoribosyl)-3'-dephosphocoenzyme-A synthase [K05964; EC 2.7.7.61]
* APECO78_06645: triphosphoribosyl-dephospho-CoA synthase [K05966; EC 2.4.2.52]
* APECO78_06640: citrate/succinate antiporter CitT [K09477]
* APECO78_01555: sensory histidine kinase DcuS [K07701; EC 2.7.13.3]
* APECO78_01550: DNA-binding transcriptional activator DcuR [K07703]
* APECO78_01545: anaerobic C4-dicarboxylate transporter [K07792]
* APECO78_11120: malate dehydrogenase [K00027; EC 1.1.1.38]
* APECO78_14340: sensory kinase in two-component system with YehT [K27882; EC 2.7.13.3]
* APECO78_14335: two-component response-regulatory protein YehT [K27883]
* APECO78_02870: putative carbon starvation protein [K23676]
* APECO78_15655: hypothetical protein [K27884; EC 2.7.13.3]
* APECO78_15660: putative response regulator in two-component system with YpdA [K27885]
* APECO78_21545: oxalate/formate antiporter protein [K08177]
* APECO78_09995: nitrate/nitrite sensor protein NarX [K07673; EC 2.7.13.3]
* APECO78_09990: fused DNA-binding response regulator NarL and sensory histidine kinase NarX in two-component regulatory system [K07684]
* APECO78_16040: nitrate/nitrite sensor protein NarQ [K07674; EC 2.7.13.3]
* APECO78_14795: transcriptional regulator NarP [K07685]
* APECO78_10005: nitrate reductase subunit alpha [K00370; EC 1.7.5.1, 1.7.99.-]
* APECO78_11060: nitrate reductase 2 (NRZ), alpha subunit [K00370; EC 1.7.5.1, 1.7.99.-]
* narH (APECO78_10010): nitrate reductase A subunit beta [K00371; EC 1.7.5.1, 1.7.99.-]
* narY (APECO78_11055): nitrate reductase Z subunit beta [K00371; EC 1.7.5.1, 1.7.99.-]
* APECO78_10020: Respiratory nitrate reductase subunit gamma [K00374; EC 1.7.5.1, 1.7.99.-]
* APECO78_11045: cryptic nitrate reductase 2 subunit gamma [K00374; EC 1.7.5.1, 1.7.99.-]
* APECO78_10015: nitrate reductase molybdenum cofactor assembly chaperone NarJ [K00373]
* APECO78_11050: nitrate reductase [K00373]
* APECO78_11090: formate dehydrogenase-N subunit alpha [K08348; EC 1.17.5.3]
* APECO78_11095: formate dehydrogenase, nitrate-inducible, major subunit [K08348; EC 1.17.5.3]
* APECO78_11100: formate dehydrogenase-N subunit beta [K08349]
* APECO78_11105: Formate dehydrogenase-N gamma subunit [K08350]
* APECO78_01725: fumarate reductase flavoprotein subunit [K00244; EC 1.3.5.1]
* APECO78_01720: fumarate reductase iron-sulfur subunit [K00245; EC 1.3.5.1]
* APECO78_01715: fumarate reductase subunit C [K00246]
* APECO78_01710: fumarate reductase subunit D [K00247]
* APECO78_22185: regulatory protein UhpC [K07783]
* APECO78_22190: sensory histidine kinase UhpB [K07675; EC 2.7.13.3]
* APECO78_22195: DNA-binding transcriptional activator UhpA [K07686]
* APECO78_22180: sugar phosphate antiporter [K07784]
* APECO78_04425: outer membrane lipoprotein [K06080]
* APECO78_14925: hybrid sensory kinase in two-component regulatory system with RcsB and YojN [K07677; EC 2.7.13.3]
* APECO78_14915: phosphotransfer intermediate protein in two-component regulatory system with RcsBC [K07676; EC 2.7.13.3]
* rcsA (APECO78_13545): colanic acid capsular biosynthesis activation protein A [K07781]
* APECO78_14920: transcriptional regulator RcsB [K07687]
* APECO78_17545: hybrid sensory histidine kinase BarA [K07678; EC 2.7.13.3]
* APECO78_13350: response regulator [K07689]
* APECO78_13365: DNA-binding transcriptional activator SdiA [K07782]
* APECO78_17040: carbon storage regulator [K03563]
* APECO78_15605: hybrid sensory histidine kinase in two-component regulatory system with EvgA [K07679; EC 2.7.13.3]
* APECO78_15600: DNA-binding transcriptional activator EvgA [K07690]
* APECO78_15595: EmrKY-TolC multidrug resistance efflux pump, membrane fusion protein component [K07797]
* APECO78_15590: putative multidrug efflux system [K07786]
* APECO78_11235: hypothetical protein [K23236]
* APECO78_06180: transcriptional regulator FimZ [K07688]
* ampC (APECO78_01705): beta-lactamase/D-alanine carboxypeptidase [K01467; EC 3.5.2.6]
* APECO78_02720: chaperone FimC, periplasmic [K07346]
* APECO78_08685: periplasmic pilin chaperone [K07346]
* APECO78_11270: fimbrial chaperone protein [K07346]
* APECO78_19560: periplasmic pilin chaperone [K07346]
* lfpB (APECO78_22525): fimbrial chaperone protein [K07346]
* APECO78_02725: outer membrane usher protein, type 1 fimbrial synthesis [K07347]
* APECO78_04135: fimbrial outer membrane usher protein [K07347]
* APECO78_08690: outer membrane usher protein [K07347]
* APECO78_11265: putative fimbrial usher protein [K07347]
* APECO78_14260: fimbrial outer membrane usher protein [K07347]
* APECO78_19565: Fimbrial usher family protein [K07347]
* APECO78_22520: outer membrane usher protein [K07347]
* APECO78_04265: PII uridylyl-transferase [K00990; EC 2.7.7.59]
* APECO78_16495: nitrogen regulatory protein P-II 1 [K04751]
* APECO78_00080: nitrogen regulation protein NR(II) [K07708; EC 2.7.13.3]
* glnG (APECO78_00075): nitrogen regulation protein NR(I) [K07712]
* APECO78_00090: glutamine synthetase [K01915; EC 6.3.1.2]
* APECO78_00780: sensor protein ZraS [K07709; EC 2.7.13.3]
* APECO78_00785: transcriptional regulatory protein ZraR [K07713]
* zraP (APECO78_00775): zinc resistance protein [K07803]
* APECO78_14930: sensory histidine kinase AtoS [K07710; EC 2.7.13.3]
* APECO78_14935: acetoacetate metabolism regulatory protein AtoC [K07714]
* APECO78_14940: acetyl-CoA:acetoacetyl-CoA transferase alpha subunit [K01034; EC 2.8.3.8, 2.8.3.9]
* APECO78_14945: acetyl-CoA:acetoacetyl-CoA transferase subunit beta [K01035; EC 2.8.3.8, 2.8.3.9]
* APECO78_14950: short chain fatty acid transporter [K02106]
* APECO78_14955: acetyl-CoA acetyltransferase [K00626; EC 2.3.1.9]
* APECO78_17830: acetyl-CoA acetyltransferase [K00626; EC 2.3.1.9]
* APECO78_21430: C4-dicarboxylate transporter DctA [K11103]
* APECO78_19850: RNA polymerase factor sigma-54 [K03092]
* APECO78_16510: sensory histidine kinase GlrK [K07711; EC 2.7.13.3]
* APECO78_16500: response regulator GlrR [K07715]
* APECO78_08845: hydrogenase-1 small chain [K06282; EC 1.12.99.6]
* APECO78_18775: hydrogenase 2 small subunit [K06282; EC 1.12.99.6]
* APECO78_08850: hydrogenase 1 large subunit [K06281; EC 1.12.99.6]
* APECO78_18760: hydrogenase 2 large subunit [K06281; EC 1.12.99.6]
* APECO78_08855: hydrogenase 1 b-type cytochrome subunit [K03620]
* APECO78_13235: chemotaxis methyltransferase CheR [K00575; EC 2.1.1.80]
* APECO78_02930: methyl-accepting chemotaxis protein I, serine sensor receptor [K05874]
* APECO78_13245: methyl-accepting chemotaxis protein II [K05875]
* APECO78_10815: methyl-accepting chemotaxis protein III, ribose and galactose sensor receptor [K05876]
* APECO78_13240: methyl-accepting protein IV [K05877]
* APECO78_19165: aerotaxis sensor receptor [K03776]
* APECO78_13250: purine-binding chemotaxis protein [K03408]
* APECO78_13255: chemotaxis protein CheA [K03407; EC 2.7.13.3]
* APECO78_13225: chemotaxis regulatory protein CheY [K03413]
* APECO78_13230: chemotaxis-specific methylesterase [K03412; EC 3.1.1.61, 3.5.1.44]
* APECO78_01950: hypothetical protein [K11688]
* APECO78_21710: TRAP family 2,3-diketo-L-gulonate transporter periplasmic 2,3-diketo-L-gulonate-binding protein [K11688]
* APECO78_01960: TRAP dicarboxylate transporter subunit DctQ [K11689]
* APECO78_21700: 2,3-diketo-L-gulonate TRAP transporter small permease [K11689]
* APECO78_01955: transporter [K11690]
* APECO78_21705: L-dehydroascorbate transporter large permease subunit [K11690]
* APECO78_06850: glutamate/aspartate transport ATP-binding protein gltL [K10004; EC 7.4.2.1]
* APECO78_06855: glutamate/aspartate transport system permease GltK [K10002]
* APECO78_06860: glutamate/aspartate ABC transporter permease component [K10003]
* APECO78_06865: glutamate and aspartate transporter subunit [K10001]
* APECO78_20580: DNA-binding transcriptional dual regulator Crp [K10914]
* APECO78_05945: glutaminase [K01425; EC 3.5.1.2]
* APECO78_11370: glutaminase [K01425; EC 3.5.1.2]
* APECO78_07190: cytochrome d terminal oxidase subunit 1 [K00425; EC 7.1.1.7]
* APECO78_08875: cytochrome bd-II oxidase subunit 1 [K00425; EC 7.1.1.7]
* APECO78_07195: cytochrome d ubiquinol oxidase subunit 2 [K00426; EC 7.1.1.7]
* APECO78_08880: cytochrome bd-II oxidase subunit 2 [K00426; EC 7.1.1.7]
* APECO78_07200: cyd operon protein YbgT [K00424; EC 7.1.1.7]
* APECO78_08885: hypothetical protein [K22501; EC 7.1.1.7]
* APECO78_18995: outer membrane channel protein [K12340]
* APECO78_08905: putative polysaccharide export protein gfcE precursor [K01991]
* APECO78_14040: polysaccharide export protein Wza [K01991]
* APECO78_08900: phosphotyrosine-protein phosphatase [K25307; EC 3.1.3.48]
* APECO78_14035: tyrosine phosphatase [K25307; EC 3.1.3.48]
* APECO78_08895: cryptic autophosphorylating protein tyrosine kinase Etk [K16692; EC 2.7.10.3]
* APECO78_14030: tyrosine kinase [K16692; EC 2.7.10.3]
* APECO78_22775: UDP-N-acetyl glucosamine-2-epimerase [K01791; EC 5.1.3.14]
* APECO78_22780: UDP-N-acetyl-D-mannosamine dehydrogenase [K02472; EC 1.1.1.336]
* APECO78_07355: acyl-CoA thioesterase [K01051; EC 3.1.1.11]
* APECO78_02425: RNA polymerase sigma factor FecI [K23514]
* APECO78_02420: fec operon regulator FecR [K07165]
* APECO78_09320: anti-sigma-28 factor FlgM [K02398]
